One subsystem of 702439.159 (emmamglass/PATHGENN), a genome-scale metabolic model of Prevotella nigrescens F0103: 9 reactions and 5 genes.
The model file names no subsystems; reactions are grouped by the subsystem or pathway that their identifiers have in BiGG, VMH, KEGG or MetaCyc, so a group may be only a fragment of its pathway.
The model names genes by KEGG entries, such as lbi:LEPBI_I1259. These are probably homologs, not this organism's own genes.

reaction | equation | compartment | EC | gene rule | PMID
Isovaleryl-Coa Dehydrogenase | Isovaleryl-CoA + FAD ⇌ Dimethylacryloyl-CoA + FADH2 | cytosol | 1.3.8.4, 1.3.99.10, 1.3.99.3 | lbi:LEPBI_I1259 | -
Propionyl-Coa Carboxylase | ATP + Propionyl-CoA + H2CO3 → D-methylmalonyl-CoA + ADP + Phosphate + H+ | cytosol | 6.4.1.3 | don:BSK21_08400 | -
Valine Transaminase | L-Valine + 2-Oxoglutarate ⇌ L-Glutamate + 3-Methyl-2-oxobutanoate | cytosol | 2.6.1.42, 2.6.1.6 | pit:PIN17_A1339 | -
Isoleucine Transaminase | L-Isoleucine + 2-Oxoglutarate ⇌ L-Glutamate + 3MOP | cytosol | 2.6.1.42 | pit:PIN17_A1339 | -
BRANCHED-CHAINAMINOTRANSFERLEU-RXN | L-Leucine + 2-Oxoglutarate ⇌ L-Glutamate + 4MOP | cytosol | 2.6.1.42, 2.6.1.6, 2.6.1.67 | pit:PIN17_A1339 | -
3-methyl-2-oxobutanoate dehydrogenase, 4-Methyl-2-oxopentanoate transforming | 4MOP + TPP + H+ ⇌ 3-Methyl-1-hydroxybutyl-TPP + CO2 | cytosol | 1.2.4.4 | stq:Spith_2022 or app:CAP2UW1_1243 | -
3-methyl-2-oxobutanoate dehydrogenase, 3-Methyl-2-oxopentanoate transforming | 3MOP + TPP + H+ ⇌ 2-Methyl-1-hydroxybutyl-TPP + CO2 | cytosol | 1.2.4.4 | stq:Spith_2022 or app:CAP2UW1_1243 | -
3-methyl-2-oxobutanoate dehydrogenase | TPP + H+ + 3-Methyl-2-oxobutanoate ⇌ CO2 + 2-Methyl-1-hydroxypropyl-TPP | cytosol | 1.2.4.4 | stq:Spith_2022 or app:CAP2UW1_1243 | -
3-methyl-2-oxobutanoate dehydrogenase, 2-Methyl-1-hydroxypropyl-ThPP transforming | 2-Methyl-1-hydroxypropyl-TPP + Lipoamide ⇌ TPP + S-(2-Methylpropionyl)-dihydrolipoamide | cytosol | 1.2.4.4 | stq:Spith_2022 or app:CAP2UW1_1243 | -

Subsystem: Valine, leucine and isoleucine degradation